De Novo Triacylglycerol Biosynthesis TG(20:4(5Z,8Z,11Z,14Z)/14:0/20:4(8Z,11Z,14Z,17Z)) (SMP0024725, PW025600)

Organism: Homo sapiens
Category: Metabolic

Reactions:
1. NADH + Dihydroxyacetone phosphate + Hydrogen Ion => NAD + Glycerol 3-phosphate; catalyst: Glycerol-3-phosphate dehydrogenase [NAD(+)], cytoplasmic (GPD1)
2. Arachidonyl-CoA + Glycerol 3-phosphate => Coenzyme A + LPA(20:4(5Z,8Z,11Z,14Z)/0:0); catalyst: Glycerol-3-phosphate acyltransferase 1, mitochondrial (GPAM)
3. LPA(20:4(5Z,8Z,11Z,14Z)/0:0) + Tetradecanoyl-CoA => Coenzyme A + PA(20:4(5Z,8Z,11Z,14Z)/14:0); catalyst: 1-acyl-sn-glycerol-3-phosphate acyltransferase alpha (AGPAT1)
4. Water + PA(20:4(5Z,8Z,11Z,14Z)/14:0) => DG(20:4(5Z,8Z,11Z,14Z)/14:0/0:0) + Phosphate; catalyst: Phosphatidate phosphatase LPIN1 (LPIN1)
5. DG(20:4(5Z,8Z,11Z,14Z)/14:0/0:0) + Eicosatetraenoyl-CoA => Coenzyme A + TG(20:4(5Z,8Z,11Z,14Z)/14:0/20:4(8Z,11Z,14Z,17Z)); catalyst: Diacylglycerol O-acyltransferase 1 (DGAT1)

Linked pathways:
Glycolysis via Dihydroxyacetone phosphate

Proteins:
Glycerol-3-phosphate acyltransferase 1, mitochondrial (GPAM, Q9HCL2); Glycerol-3-phosphate dehydrogenase [NAD(+)], cytoplasmic (GPD1, P21695); 1-acyl-sn-glycerol-3-phosphate acyltransferase alpha (AGPAT1, Q99943); Diacylglycerol O-acyltransferase 1 (DGAT1, O75907); Phosphatidate phosphatase LPIN1 (LPIN1, Q14693)

Metabolites:
Arachidonyl-CoA; Coenzyme A; DG(20:4(5Z,8Z,11Z,14Z)/14:0/0:0); Dihydroxyacetone phosphate; Eicosatetraenoyl-CoA; Glycerol 3-phosphate; Hydrogen Ion; LPA(20:4(5Z,8Z,11Z,14Z)/0:0); NAD; NADH; PA(20:4(5Z,8Z,11Z,14Z)/14:0); Phosphate; TG(20:4(5Z,8Z,11Z,14Z)/14:0/20:4(8Z,11Z,14Z,17Z)); Tetradecanoyl-CoA; Water

Description:
A triglyceride (TG, triacylglycerol, TAG, or triacylglyceride) is an ester derived from glycerol and three fatty acids. Triglycerides are the main constituents of body fat in humans and other animals, as well as vegetable fat. They are also present in the blood to enable the bidirectional transference of adipose fat and blood glucose from the liver, and are a major component of human skin oils. (Wikipedia) De novo biosynthesis of triglycerides is also known as the phosphatidic acid pathway, and it is mainly associated with the liver and adipose tissue. All membrane-localized enzymes are coloured dark green in the image. First, dihydroxyacetone phosphate (or glycerone phosphate) from glycolysis is used by the cytosolic enzyme glycerol-3-phosphate dehydrogenase [NAD(+)] to synthesize sn-glycerol 3-phosphate. Second, the mitochondrial outer membrane enzyme glycerol-3-phosphate acyltransferase esterifies an acyl-group to the sn-1 position of sn-glycerol 3-phosphate to form 1-acyl-sn-glycerol 3-phosphate (lysophosphatidic acid or LPA). The next three steps are localized to the endoplasmic reticulum membrane. The enzyme 1-acyl-sn-glycerol-3-phosphate acyltransferase converts LPA into phosphatidic acid (1,2-diacyl-sn-glycerol 3-phosphate) by esterifying an acyl-group to the sn-2 position of the glycerol backbone. Next, magnesium-dependent phosphatidate phosphatase catalyzes the conversion of phosphatidic acid into diacylglycerol. Last, the enzyme diacylglycerol O-acyltransferase synthesizes triacylglycerol from diacylglycerol and a fatty acyl-CoA.

References:
PMID 18238778, PMID 21873652, PMID 16214399, PMID 8944226, PMID 24549054, PMID 7772607, PMID 14702039, PMID 17974005